Methane metabolism in an organism or community that the file does not name
Subsystem of Finegoldia_0 (cgj-tang/MAMBO_MCMC_run), a genome-scale metabolic model of an organism or community that the file does not name. It holds 3 reactions and 4 genes.
The model file names no subsystems; reactions are grouped by the subsystem or pathway that their identifiers have in BiGG, VMH, KEGG or MetaCyc, so a group may be only a fragment of its pathway.

- D-fructose-1,6-bisphosphate <=> Glycerone-phosphate + Glyceraldehyde3-phosphate in the cytosol_0. D-Fructose-1,6-bisphosphate D-glyceraldehyde-3-phosphate-lyase (EC 4.1.2.13), encoded by kb|g.1997.peg.824.
- ATP + D-fructose-6-phosphate <=> ADP + D-fructose-1,6-bisphosphate in the cytosol_0. ATP:D-fructose-6-phosphate 1-phosphotransferase (EC 2.7.1.11), encoded by (kb|g.1997.peg.1541) or (kb|g.1997.peg.581).
- H2O + D-fructose-1,6-bisphosphate => Phosphate + H+ + D-fructose-6-phosphate in the cytosol_0. D-Fructose-1,6-bisphosphate 1-phosphohydrolase (EC 3.1.3.11), encoded by kb|g.1997.peg.1066.

Genes: kb|g.1997.peg.824, kb|g.1997.peg.1541, kb|g.1997.peg.581, kb|g.1997.peg.1066